Model Exported from COBRA Toolbox (SBRCNottingham/CnecatorGSM): Glycolysis / Gluconeogenesis
Organism: Cupriavidus necator H16
6 reactions and 16 genes.
The model file names no subsystems; reactions are grouped by the subsystem or pathway that their identifiers have in BiGG, VMH, KEGG or MetaCyc, so a group may be only a fragment of its pathway.

1. RXN-12508 (RXN_12508)
   M Pyruvate dehydrogenase lipoate + 2-(α-hydroxyethyl)thiamine diphosphate ⇌ thiamine diphosphate + M Pyruvate dehydrogenase acetylDHlipoyl  (cytosol)
   Genes: pdhA2 or pdhA1 or bkdA2 or aceE or acoB
   KEGG R03270

2. RXN0-1133 (RXN0_1133), EC 2.3.1.12
   M Pyruvate dehydrogenase dihydrolipoate + acetyl-CoA ⇌ CoA + M Pyruvate dehydrogenase acetylDHlipoyl  (cytosol)
   Genes: pdhB or acoC
   KEGG R02569

3. GAPOXNPHOSPHN-RXN (GAPOXNPHOSPHN_RXN), EC 1.2.1.12
   phosphate + NAD+ + D-glyceraldehyde 3-phosphate ⇌ NADH + H+ + 3-phospho-D-glyceroyl-phosphate  (cytosol)
   Genes: gapA or cbbG2 or cbbGp
   Rhea 10303; KEGG R01061

4. 3PGAREARR-RXN (3PGAREARR_RXN), EC 5.4.2.12
   2-phospho-D-glycerate ⇌ 3-phospho-D-glycerate  (cytosol)
   Genes: pgam1 or pgam2 or h16_A0399
   Rhea 15904; KEGG R01518

5. 2PGADEHYDRAT-RXN (2PGADEHYDRAT_RXN), EC 4.2.1.11
   2-phospho-D-glycerate ⇌ H2O + phosphoenolpyruvate  (cytosol)
   Genes: eno
   Rhea 10167; KEGG R00658

6. PGLUCISOM-RXN (PGLUCISOM_RXN), EC 5.3.1.9
   β-D-glucose 6-phosphate ⇌ β-D-fructofuranose 6-phosphate  (cytosol)
   Genes: pgi2 or pgi1
   Rhea 11819; KEGG R00771